Folate biosynthesis in an organism or community that the file does not name
Subsystem of 1496.3073.PATRIC.KEGGprot.bhi (csbl/cdifficile_diet_interactions), a genome-scale metabolic model of an organism or community that the file does not name. It holds 12 reactions and 17 genes.
The model file names no subsystems; reactions are grouped by the subsystem or pathway that their identifiers have in BiGG, VMH, KEGG or MetaCyc, so a group may be only a fragment of its pathway.
The model names genes by KEGG entries, such as tba:TERMP_00930. These are probably homologs, not this organism's own genes.

1. Molybdenum Cofactor Biosynthesis Protein 1, EC 4.1.99.18
   H2O + GTP => 8-amino-2,12,12-trihydroxy-4,4a,5a,6,9,10,11,11a,12,12a-decahydro-[1,3,2]dioxaphosphinino[4',5':5,6]pyrano[3,2-g]pteridine 2-oxide + PPi + H+  (cytosol)
   Genes: tba:TERMP_00930 or mev:Metev_1605 or cdf:CD630_17130 or tphg:FUT81_11845

2. Gtp 8,9-Hydrolase, EC 3.5.4.16
   H2O + GTP => Formamidopyrimidine nucleoside triphosphate + H+  (cytosol)
   Genes: cdf:CD630_14490 or cpin:CPIN18020_0585 or fva:FV113G1_34140

3. Formamidopyrimidine Nucleoside Triphosphate Amidohydrolase, EC 3.5.4.16
   H2O + Formamidopyrimidine nucleoside triphosphate <=> 2,5-Diaminopyrimidine nucleoside triphosphate + Formate + H+  (cytosol)
   Genes: cdf:CD630_14490 or cpin:CPIN18020_0585 or fva:FV113G1_34140

4. 2,5-Diaminopyrimidine Nucleoside Triphosphate Mutase, EC 3.5.4.16
   2,5-Diaminopyrimidine nucleoside triphosphate <=> 2,5-Diamino-6-(5'-triphosphoryl-3',4'-trihydroxy-2'-oxopentyl)- amino-4-oxopyrimidine  (cytosol)
   Genes: cdf:CD630_14490 or cpin:CPIN18020_0585 or fva:FV113G1_34140

5. 2-Amino-4-Hydroxy-6-(Erythro-1,2,3-Trihydroxypropyl) Dihydropteridine Triphosphate Hydrolase, EC 3.5.4.16
   2,5-Diamino-6-(5'-triphosphoryl-3',4'-trihydroxy-2'-oxopentyl)- amino-4-oxopyrimidine => H2O + 7,8-Dihydroneopterin 3'-triphosphate  (cytosol)
   Genes: cdf:CD630_14490 or cpin:CPIN18020_0585 or fva:FV113G1_34140

6. 2-Amino-4-Hydroxy-6-(Erythro-1,2,3-Trihydroxypropyl) Dihydropteridine Triphosphate Phosphohydrolase (Alkaline Optimum), EC 3.1.3.1
   7,8-Dihydroneopterin 3'-triphosphate + 3 H2O => Dihydroneopterin + 3 Phosphate + 2 H+  (cytosol)
   Genes: llm:llmg_1854 or pmo:Pmob_1448

7. Dihydroneopterin Aldolase, EC 4.1.2.25
   Dihydroneopterin <=> 6-hydroxymethyl dihydropterin + Glycolaldehyde  (cytosol)
   Genes: cdc:CD196_1323

8. 2-amino-4-hydroxy-6-hydroxymethyldihydropteridine diphosphokinase, EC 2.7.6.3
   ATP + 6-hydroxymethyl dihydropterin <=> AMP + 2 H+ + 2-Amino-4-hydroxy-6-hydroxymethyl-7-8-dihydropteridinediphosphate  (cytosol)
   Genes: cdf:CD630_14520

9. (2-amino-4-hydroxy-7,8-dihydropteridin-6-yl)methyl-diphosphate:4-aminobenzoate 2-amino-4-hydroxydihydropteridine-6-methenyltransferase, EC 2.5.1.15
   2-Amino-4-hydroxy-6-hydroxymethyl-7-8-dihydropteridinediphosphate + ABEE => PPi + Dihydropteroate  (cytosol)
   Genes: pdc:CDIF630_01614

10. 7,8-dihydrofolate synthetase, EC 6.3.2.12, 6.3.2.17
   Dihydropteroate + ATP + L-Glutamate => Dihydrofolate + ADP + Phosphate + H+  (cytosol)
   Genes: cdc:CD196_3065

11. Aminodeoxychorismate Synthase, EC 2.6.1.85
   L-Glutamine + Chorismate <=> L-Glutamate + ADC  (cytosol)
   Genes: cdc:CD196_1318 or cdf:CD630_14450

12. Aminodeoxychorismate Lyase, EC 4.1.3.38
   ADC => ABEE + Pyruvate + H+  (cytosol)
   Genes: cst:CLOST_1762 or cdf:CD630_14470